Aromatic Compound degradation in Culturomica massiliensis Marseille P2698
Subsystem of EMBL GEMs Culturomica massiliensis Marseille P2698, a genome-scale metabolic model of Culturomica massiliensis Marseille P2698. It holds 3 reactions and 1 gene.
The model file names no subsystems; reactions are grouped by the subsystem or pathway that their identifiers have in BiGG, VMH, KEGG or MetaCyc, so a group may be only a fragment of its pathway.

reaction | equation | compartment | EC | gene rule | PMID
Benzoylsuccinyl-CoA thiolase | CoA + 4 H+ + O-Succinylbenzoyl-CoA ⇌ Succinyl-CoA + Benzoyl-CoA | cytosol | - | - | -
Succinyl:benzoate CoA transferase | 4 H+ + Succinyl-CoA + Benzoate ⇌ Succinate + Benzoyl-CoA | cytosol | - | WP_021986535.1 | -
Succinyl:4-hydroxybenzoate CoA transferase | 4-Hydroxybenzoate + Succinyl-CoA ⇌ Succinate + 4 hydroxybenoyl CoA | cytosol | - | WP_021986535.1 | -